Cardiolipin Biosynthesis CL(8:0/10:0/12:0/i-13:0) (SMP0226202)

Organism: Homo sapiens
Category: Metabolite Pathway / Metabolic

Reactions among these elements:
1. Dihydroxyacetone phosphate + NADH => Glycerol 3-phosphate + NAD; catalyst: Glycerol-3-phosphate dehydrogenase [NAD(+)], cytoplasmic (GPD1)
2. Octanoyl-CoA + Glycerol 3-phosphate => Coenzyme A + LysoPA(8:0/0:0); catalyst: Glycerol-3-phosphate acyltransferase (GPAM)

Proteins:
Glycerol-3-phosphate dehydrogenase [NAD(+)], cytoplasmic (GPD1, P21695); 1-Acyl-sn-glycerol-3-phosphate acyltransferase epsilon (AGPAT5, Q9NUQ2); Phosphatidate cytidylyltransferase 2 (CDS2, O95674); CDP-diacylglycerol--glycerol-3-phosphate 3-phosphatidyltransferase, mitochondrial (PGS1, Q32NB8); Phosphatidylglycerophosphatase and protein-tyrosine phosphatase 1 (PTPMT1, Q8WUK0); Cardiolipin synthase (CRLS1, Q9UJA2); Glycerol-3-phosphate acyltransferase

Genes in the diagram:
GPAM

Metabolites:
Coenzyme A; Cytidine monophosphate; Cytidine triphosphate; Decanoyl-CoA; Dihydroxyacetone phosphate; Glycerol 3-phosphate; Hydrogen Ion; LysoPA(8:0/0:0); NAD; NADH; Octanoyl-CoA; PA(8:0/10:0); PG(16:0/16:0); Phosphate; Pyrophosphate; Water

Summary:
Cardiolipin (CL) is an important component of the inner mitochondrial membrane where it constitutes about 20% of the total lipid composition. It is essential for the optimal function of numerous enzymes that are involved in mitochondrial energy metabolism (Wikipedia). Cardiolipin biosynthesis occurs mainly in the mitochondria, but there also exists an alternative synthesis route for CDP-diacylglycerol that takes place in the endoplasmic reticulum. This second route may supplement this pathway. All membrane-localized enzymes are coloured dark green in the image. First, dihydroxyacetone phosphate (or glycerone phosphate) from glycolysis is used by the cytosolic enzyme glycerol-3-phosphate dehydrogenase [NAD(+)] to synthesize sn-glycerol 3-phosphate. Second, the mitochondrial outer membrane enzyme glycerol-3-phosphate acyltransferase esterifies an acyl-group to the sn-1 position of sn-glycerol 3-phosphate to form 1-acyl-sn-glycerol 3-phosphate (lysophosphatidic acid or LPA). Third, the enzyme 1-acyl-sn-glycerol-3-phosphate acyltransferase converts LPA into phosphatidic acid (PA or 1,2-diacyl-sn-glycerol 3-phosphate) by esterifying an acyl-group to the sn-2 position of the glycerol backbone. PA is then transferred to the inner mitochondrial membrane to continue cardiolipin synthesis. Fourth, magnesium-dependent phosphatidate cytidylyltransferase catalyzes the conversion of PA into CDP-diacylglycerol. Fifth, CDP-diacylglycerol--glycerol-3-phosphate 3-phosphatidyltransferase synthesizes phosphatidylglycerophosphate (PGP). Sixth, phosphatidylglycerophosphatase and protein-tyrosine phosphatase dephosphorylates PGP to form phosphatidylglycerol (PG). Last, cardiolipin synthase catalyzes the synthesis of cardiolipin by transferring a phosphatidyl group from a second CDP-diacylglycerol to PG. It requires a divalent metal cation cofactor.

References:
PMID 16678169, PMID 21173190, PMID 22409430, PMID 16460752, PMID 24549054, PMID 7772607, PMID 14702039, PMID 17974005